Purine metabolism in an organism or community that the file does not name
Subsystem of tarmodelspmobe2 (hongzhonglu/AlphaGEM), a genome-scale metabolic model of an organism or community that the file does not name. It holds 84 reactions and 42 genes.

- adenine + H+ + H2O => ammonium + hypoxanthine in the cytosol. adenine deaminase (EC 3.5.4.2), encoded by Q9P6J8 or Q9P6I7. KEGG R01244; MetaNetX MNXR95443.
- hypoxanthine + PRPP => diphosphate + IMP in the cytosol. hypoxanthine phosphoribosyltransferase (Hypoxanthine) (EC 2.4.2.8), encoded by O13917. KEGG R01132; MetaNetX MNXR100752.
- H2O + IMP => inosine + phosphate in the cytosol. 5'-nucleotidase (IMP) (EC 3.1.3.99), encoded by O14349. PMID 12735798. KEGG R01126; MetaNetX MNXR102030.
- inosine + phosphate <=> alpha-D-ribose 1-phosphate(2-) + hypoxanthine in the cytosol. inosine phosphorylase (EC 2.4.2.1), encoded by Q9UTG1. PMID 23670538. KEGG R01863; MetaNetX MNXR103347.
- guanosine + phosphate <=> alpha-D-ribose 1-phosphate(2-) + guanine in the cytosol. guanosine phosphorylase (EC 2.4.2.1), encoded by Q9UTG1. PMID 23670538. KEGG R02147; MetaNetX MNXR103345.
- guanine + H+ + H2O => 9H-xanthine + ammonium in the cytosol. guanine deaminase (EC 3.5.4.3), encoded by Q92342 or O14057. PMID 15565584. KEGG R01676; MetaNetX MNXR100464.
- 9H-xanthine + PRPP => diphosphate + xanthosine-5-phosphate in the cytosol. xanthine phosphoribosyltransferase (EC 2.4.2.-), encoded by O13917. KEGG R02142; MetaNetX MNXR105243.
- ATP + H2O + L-glutamine + xanthosine-5-phosphate => AMP + diphosphate + GMP + 2 H+ + L-glutamate in the cytosol. GMP synthase (EC 6.3.5.2), encoded by Q9P772. KEGG R01231; MetaNetX MNXR100384.
- ATP + GMP => ADP + GDP in the cytosol. guanylate kinase (EC 2.7.4.8), encoded by Q9P6I5. KEGG R00332; MetaNetX MNXR100144.
- dATP + GMP <=> dADP + GDP in the cytosol. guanylate kinase (GMP:dATP) (EC 2.7.4.8), encoded by Q9P6I5. MetaNetX MNXR100145.
- ATP + dADP => ADP + dATP in the cytosol. nucleoside diphosphate kinase (EC 2.7.4.6), encoded by P49740. KEGG R01137; MetaNetX MNXR101940.
- dATP + H+ + H2O => ammonium + dITP in the cytosol. dATP deamination, no gene assigned. MetaNetX MNXR97174.
- ATP + dIDP <=> ADP + dITP in the cytosol. nucleoside diphosphate kinase (EC 2.7.4.6), encoded by P49740. KEGG R03530; MetaNetX MNXR101934.
- dATP + H2O => dAMP + diphosphate + H+ in the cytosol. Inosine triphosphate pyrophosphatase (ITPase) (Inosine triphosphatase) (EC 3.6.1.9) (Hydroxylaminopurine sensitivity protein 1) (Non-canonical purine NTP pyrophosphatase) (Non-standard purine NTP pyrophosphatase) (Nucleoside-triphosphate diphosphatase) (Nucleoside-triphosphate pyrophosphatase) (NTPase), encoded by Q9UU89. added after new annotation (PR #142)
- dAMP + H2O => 2'-deoxyadenosine + phosphate in the cytosol. 5'-nucleotidase (dAMP), encoded by P87242. KEGG R02088; MetaNetX MNXR102036.
- 2'-deoxyadenosine + H+ + H2O => 2'-deoxyinosine + ammonium in the cytosol. deoxyadenosine deaminase (EC 3.5.4.2), encoded by Q9P6J8 or Q9P6I7. KEGG R02556; MetaNetX MNXR97076.
- ATP + dAMP <=> ADP + dADP in the cytosol. deoxyadenylate kinase, encoded by Q9UU88. KEGG R01547; MetaNetX MNXR96117.
- dADP + H+ + H2O => ammonium + dIDP in the cytosol. dADP deamination, no gene assigned.
- dATP + H2O => dADP + H+ + phosphate in the cytosol. Endopolyphosphatase (EC 3.6.1.10) (Deoxyadenosine triphosphate phosphohydrolase) (dATP phosphohydrolase) (EC 3.6.1.-) (Exopolyphosphatase) (EC 3.6.1.11) (Phosphate metabolism protein 5), encoded by Q9C1W8. added after new annotation (PR #142)
- GMP + H2O => guanosine + phosphate in the cytosol. 5'-nucleotidase (GMP), encoded by Q09893. PMID 23670538. KEGG R01227; MetaNetX MNXR100381.
- ATP + guanosine => ADP + GMP + H+ in the cytosol. guanosine kinase, no gene assigned. KEGG R01228; MetaNetX MNXR100432.
- H2O + xanthosine-5-phosphate => phosphate + xanthosine in the cytosol. 5'-nucleotidase (XMP), no gene assigned. KEGG R02719; MetaNetX MNXR102029.
- guanine + PRPP => diphosphate + GMP in the cytosol. guanine phosphoribosyltransferase (EC 2.4.2.8), encoded by O13917. KEGG R01229; MetaNetX MNXR100409.
- ATP + inosine => ADP + H+ + IMP in the cytosol. insosine kinase, no gene assigned. KEGG R01131; MetaNetX MNXR100845.
- GTP + IMP + L-aspartate => adenylo-succinate + GDP + 2 H+ + phosphate in the cytosol. adenylosuccinate synthase (EC 6.3.4.4), encoded by Q02787. KEGG R01135; MetaNetX MNXR95495.
- adenylo-succinate <=> AMP + fumarate in the cytosol. adenylosuccinate lyase (EC 4.3.2.2), encoded by O42889 or O60105. KEGG R01083; MetaNetX MNXR95493.
- H2O + IMP + NAD => H+ + NADH + xanthosine-5-phosphate in the cytosol. IMP dehydrogenase (EC 1.1.1.205), encoded by O14344. PMID 11003640. KEGG R01130; MetaNetX MNXR100830.
- phosphoribosyl-formamido-carboxamide <=> H2O + IMP in the cytosol. inosine monophosphate cyclohydrolase (EC 2.1.2.3, 3.5.4.10), encoded by O74928. KEGG R01127; MetaNetX MNXR100783.
- adenine + PRPP => AMP + diphosphate in the cytosol. adenine phosphoribosyltransferase (EC 2.4.2.7), encoded by O42842. PMID 9864350. KEGG R00190; MetaNetX MNXR95482.
- AMP + H+ + H2O => ammonium + IMP in the cytosol. adenosine monophosphate deaminase (EC 3.5.4.6), encoded by P50998. KEGG R00181; MetaNetX MNXR95824.
- ATP => 3',5'-cyclic AMP + diphosphate in the cytosol. adenylate cyclase (EC 4.6.1.1), encoded by P14605. KEGG R00089; MetaNetX MNXR95444.
- 3',5'-cyclic AMP + H2O => AMP + H+ in the cytosol. 3',5'-cyclic-nucleotide phosphodiesterase (EC 3.1.4.17, 3.1.4.53), encoded by unknown gene. KEGG R00191; MetaNetX MNXR95886.
- AMP + ATP => 2 ADP in the cytosol. adenylate kinase (EC 2.7.4.3), encoded by Q9UU88 or O59771 or P33075. KEGG R00127; MetaNetX MNXR95450.
- AMP + ATP => 2 ADP in the mitochondrion. adenylate kinase (EC 2.7.4.10), encoded by O59771 or P33075. KEGG R00127; MetaNetX MNXR95450.
- AMP + GTP <=> ADP + GDP in the mitochondrion. adenylate kinase (GTP) (EC 2.7.4.10), encoded by O59771 or P33075. MetaNetX MNXR95452.
- allantoin + H2O <=> allantoate + H+ in the cytosol. allantoinase, reaction (EC 3.5.2.5), encoded by Q92342. PMID 4604238. KEGG R02424; MetaNetX MNXR95769.
- allantoate + H2O <=> urea + ureidoglycolic acid in the cytosol. allantoate amidinohydrolase (EC 3.5.3.4), encoded by Q09913. PMID 4604238. KEGG R02422; MetaNetX MNXR95767. KEGG ID curated (PR #220)
- 2 H+ + H2O + ureidoglycolic acid => 2 ammonium + CO2 + glyoxylate in the cytosol. ureidoglycolate hydrolase (EC 4.3.2.3), encoded by O13843. PMID 1776360. KEGG R00469; MetaNetX MNXR105091.
- H2O + P(1),P(4)-bis(5'-adenosyl) tetraphosphate <=> 2 ADP + 2 H+ in the cytosol. Ap4A hydrolase (EC 3.6.1.29), encoded by P49776. KEGG R00125; MetaNetX MNXR95856.
- ADP + H2O => AMP + H+ + phosphate in the cytosol. nucleoside diphosphatase (EC 3.6.1.5), encoded by Q9USP2. PMID 10409709. KEGG R00122; MetaNetX MNXR96129.
- GDP + H2O => GMP + H+ + phosphate in the cytosol. nucleoside diphosphatase (EC 3.6.1.5), encoded by Q9USP2. PMID 10409709. KEGG R00328; MetaNetX MNXR101928.
- ATP + GDP => ADP + GTP in the cytosol. nucleoside diphosphate kinase (EC 2.7.4.6), encoded by P49740. KEGG R00330; MetaNetX MNXR96119.
- GTP + H2O => GDP + H+ + phosphate in the cytosol. nucleoside triphosphatase (EC 3.6.1.5), encoded by Q10251 or Q09748 or Q9USP2. PMID 10409709. KEGG R00335; MetaNetX MNXR102043.
- GDP + H2O => GMP + H+ + phosphate in the Golgi apparatus. nucleoside-diphosphatase (GDP), Golgi (EC 3.6.1.42), encoded by Q9UT35. KEGG R00328; MetaNetX MNXR101928.
- H2O + L-glutamine + PRPP => 5-phosphoribosylamine + diphosphate + L-glutamate in the cytosol. phosphoribosylpyrophosphate amidotransferase (EC 2.4.2.14), encoded by P41390. KEGG R01072; MetaNetX MNXR100287.
- 5-phosphoribosylamine + ATP + L-glycine => 5-phospho-ribosyl-glycineamide + ADP + H+ + phosphate in the cytosol. phosphoribosylglycinamidine synthetase (EC 6.3.3.1, 6.3.4.13), encoded by P20772. KEGG R04144; MetaNetX MNXR103139.
- 10-formyl-THF + 5-phospho-ribosyl-glycineamide => 5'-phosphoribosyl-N-formylglycineamide + H+ + THF in the cytosol. glycinamide ribotide transformylase (EC 2.1.2.2), encoded by Q9UUK7. KEGG R04325; MetaNetX MNXR99623.
- 5'-phosphoribosyl-N-formylglycineamide + ATP + H2O + L-glutamine => 5'-phosphoribosyl-N-formylglycineamidine + ADP + H+ + L-glutamate + phosphate in the cytosol. 5'-phosphoribosylformyl glycinamidine synthetase (EC 6.3.5.3), encoded by O14228. KEGG R04463; MetaNetX MNXR108904.
- 5'-phosphoribosyl-N-formylglycineamidine + ATP => 5'-phosphoribosyl-5-aminoimidazole + ADP + H+ + phosphate in the cytosol. phopshoribosylaminoimidazole synthetase (EC 6.3.3.1, 6.3.4.13), encoded by P20772. KEGG R04208; MetaNetX MNXR139261. MetaNetX ID curated (PR #220) | alternative MetaNetX ID MNXR108734 (PR #220) | model.S(601,678) curated (PR #222)
- 5'-phosphoribosyl-5-aminoimidazole + CO2 => H+ + phosphoribosyl-carboxy-aminoimidazole in the cytosol. phosphoribosylaminoimidazole-carboxylase (EC 4.1.1.21), encoded by P15567. KEGG R04209; MetaNetX MNXR108735. alternative MetaNetX ID MNXR136160 (PR #220) | KEGG ID curated (PR #220) | alternative KEGG ID "R07404, R7405" (PR #220) | model.S(288,700) curated (PR #222) | model.S(324,700) curated (PR #222) | model.S(610,700) curated (PR #222) | model.S(1035,700) curated (PR #222)
- ATP + L-aspartate + phosphoribosyl-carboxy-aminoimidazole => 5'-phosphoribosyl-4-(N-succinocarboxamide)-5-aminoimidazole + ADP + 2 H+ + phosphate in the cytosol. phosphoribosyl amino imidazolesuccinocarbozamide synthetase (EC 6.3.2.6), encoded by Q9UUB4. KEGG R04591; MetaNetX MNXR108987. model.S(601,697) curated (PR #222)
- 5'-phosphoribosyl-4-(N-succinocarboxamide)-5-aminoimidazole => AICAR + fumarate in the cytosol. adenylosuccinate lyase (AICAR) (EC 4.3.2.2), encoded by O42889 or O60105. KEGG R04559; MetaNetX MNXR108966.
- 10-formyl-THF + AICAR <=> phosphoribosyl-formamido-carboxamide + THF in the cytosol. phosphoribosylaminoimidazolecarboxamide formyltransferase (EC 2.1.2.3, 3.5.4.10), encoded by O74928. KEGG R04560; MetaNetX MNXR95639.
- guanosine + phosphate <=> alpha-D-ribose 1-phosphate(2-) + guanine in the mitochondrion. guanosine phosphorylase (EC 2.4.2.1), encoded by Q9UTG1. PMID 23670538. KEGG R02147; MetaNetX MNXR103345.
- ATP + H+ + TRX1 => dATP + H2O + TRX1 disulphide in the cytosol. ribonucleoside-triphosphate reductase (ATP), encoded by O14463. KEGG R02014; MetaNetX MNXR104070. alternative MetaNetX ID MNXR137376 (PR #220) | model.S(601,741) curated (PR #222)
- GTP + H+ + TRX1 => dGTP + H2O + TRX1 disulphide in the cytosol. ribonucleoside-triphosphate reductase (GTP), encoded by O14463. KEGG R02020; MetaNetX MNXR104073. alternative MetaNetX ID MNXR137377 (PR #220) | model.S(601,743) curated (PR #222)
- dGTP + H2O => dGDP + H+ + phosphate in the cytosol. nucleoside-triphosphatase (dGTP), no gene assigned. MetaNetX MNXR102044.
- ATP + dGMP <=> ADP + dGDP in the cytosol. deoxyguanylate kinase (dGMP:ATP) (EC 2.7.4.8), encoded by Q9P6I5. KEGG R02090; MetaNetX MNXR97320.
- ATP + dGDP => ADP + dGTP in the cytosol. nucleoside diphosphate kinase (EC 2.7.4.6), encoded by P49740. KEGG R01857; MetaNetX MNXR96118.
- dGTP + H2O => dGMP + diphosphate + H+ in the cytosol. 2'-Deoxyguanosine 5'-triphosphate diphosphohydrolase (EC 3.6.1.9), encoded by Q9UU89. KEGG R01855; MetaNetX MNXR102049. added after new annotation (PR #142)
- dGMP + H2O => 2'-deoxyguanosine + phosphate in the cytosol. 5'-nucleotidase (dGMP), encoded by P87242. KEGG R01968; MetaNetX MNXR102038.
- dGDP + H2O => dGMP + H+ + phosphate in the cytosol. nucleoside-diphosphatase (dGDP), no gene assigned. MetaNetX MNXR101929.
- ADP + H+ + TRX1 => dADP + H2O + TRX1 disulphide in the cytosol. ribonucleotide reductase (EC 1.17.4.1), encoded by unknown gene. KEGG R02017; MetaNetX MNXR104060. alternative MetaNetX ID MNXR137337 (PR #220) | model.S(601,745) curated (PR #222)
- ADP + H+ + TRX1 => dADP + H2O + TRX1 disulphide in the nucleus. ribonucleotide reductase (EC 1.17.4.1), encoded by unknown gene. KEGG R02017; MetaNetX MNXR104060. alternative MetaNetX ID MNXR137337 (PR #220) | model.S(607,746) curated (PR #222)
- GDP + H+ + TRX1 => dGDP + H2O + TRX1 disulphide in the cytosol. ribonucleotide reductase (EC 1.17.4.1), encoded by unknown gene. KEGG R02019; MetaNetX MNXR104062. alternative MetaNetX ID MNXR137338 (PR #220) | model.S(601,749) curated (PR #222)
- GDP + H+ + TRX1 => dGDP + H2O + TRX1 disulphide in the nucleus. ribonucleotide reductase (EC 1.17.4.1), encoded by unknown gene. KEGG R02019; MetaNetX MNXR104062. alternative MetaNetX ID MNXR137338 (PR #220) | model.S(607,750) curated (PR #222)
- AMP + H2O => adenosine + phosphate in the cytosol. 5'-nucleotidase (AMP), no gene assigned. KEGG R00183; MetaNetX MNXR102037.
- adenosine + H+ + H2O => ammonium + inosine in the cytosol. adenosine deaminase (EC 3.5.4.2), encoded by Q9P6J8 or Q9P6I7. KEGG R01560; MetaNetX MNXR95432.
- adenosine + ATP => ADP + AMP + H+ in the cytosol. adenosine kinase (EC 2.7.1.20), encoded by P78825. KEGG R00185; MetaNetX MNXR95456.
- ATP + H+ + H2O => ammonium + ITP in the cytosol. ATP deamination, no gene assigned. KEGG R00088; MetaNetX MNXR96130.
- H2O + ITP => H+ + IDP + phosphate in the cytosol. nucleoside triphosphatase (EC 3.6.1.5), encoded by Q9USP2. KEGG R00719; MetaNetX MNXR100892.
- H2O + IDP => H+ + IMP + phosphate in the cytosol. nucleoside diphosphatase (EC 3.6.1.5), encoded by Q9USP2. KEGG R00961; MetaNetX MNXR100807.
- ATP + IDP => ADP + ITP in the cytosol. nucleoside diphosphate kinase (EC 2.7.4.6), encoded by P49740. KEGG R00722; MetaNetX MNXR101941.
- ADP + H+ + H2O => ammonium + IDP in the cytosol. ADP deamination, no gene assigned. KEGG R00123; MetaNetX MNXR106399.
- H2O + ADP-ribose <=> AMP + 2 H+ + D-ribofuranose 5-phosphate in the cytosol. ADP-ribose pyrophosphatase (EC 3.6.1.13) (ADP-ribose diphosphatase) (ADP-ribose phosphohydrolase) (Adenosine diphosphoribose pyrophosphatase) (ADPR-PPase), encoded by Q9P791. added after new annotation (PR #142)
- H2O + ribonucleoside 5'-triphosphate => diphosphate + H+ + ribonucleoside 5'-phosphate in the cytosol. nucleoside-triphosphate diphosphohydrolase (EC 3.6.1.9), encoded by Q9UU89. KEGG R01532; MetaNetX MNXR107043. added after new annotation (PR #142)
- dTTP + H2O => diphosphate + dTMP + H+ in the cytosol. dTTP diphosphohydrolase (EC 3.6.1.9), encoded by Q9UU89. KEGG R11323; MetaNetX MNXR97809. added after new annotation (PR #142)
- H2O + 2'-deoxyribonucleoside 5'-triphosphate <=> diphosphate + H+ + 2'-deoxyribonucleoside 5'-phosphate in the cytosol. Inosine triphosphate pyrophosphatase (ITPase) (Inosine triphosphatase) (EC 3.6.1.9) (Hydroxylaminopurine sensitivity protein 1) (Non-canonical purine NTP pyrophosphatase) (Non-standard purine NTP pyrophosphatase) (Nucleoside-triphosphate diphosphatase) (Nucleoside-triphosphate pyrophosphatase) (NTPase), encoded by Q9UU89. added after new annotation (PR #142)
- H2O + polyphosphate <=> H+ + 2 phosphate in the cytosol. Polyphosphate phosphohydrolase (EC 3.6.1.10, 3.6.1.-, 3.6.1.11), encoded by O14094 or Q9C1W8. KEGG R03042; MetaNetX MNXR107906. added after new annotation (PR #142)
- H2O + guanosine 2'-monophosphate => guanosine + phosphate in the cytosol. alkaline phosphatase (EC 3.1.3.-), no gene assigned. MetaNetX MNXR118732. added after the Biolog update (PR #149); metacyc:RXN-14512;guanosine 2'-monophosphate_P Source
- H2O + 3'-GMP => guanosine + phosphate in the cytosol. Guanosine 3'-phosphate phosphohydrolase (EC 3.1.3.6), no gene assigned. KEGG R02148; MetaNetX MNXR94936. added after the Biolog update (PR #149); rhea:27862;3'-GMP_P Source
- H2O + 3'-AMP => adenosine + phosphate in the cytosol. adenosine 3'-phosphate phosphohydrolase (EC 3.1.3.6), no gene assigned. KEGG R01562; MetaNetX MNXR94935. added after the Biolog update (PR #149); rhea:27898;3'-AMP_P Source
- H2O + triphosphate => diphosphate + phosphate in the cytosol. Triphosphate phosphohydrolase (EC 3.6.1.25), encoded by O14094 or Q9C1W8. KEGG R00138; MetaNetX MNXR103069. added after the Biolog update (PR #149); rhea:14157;triphosphate_P Source
- adenosine 2'-phosphate + H2O => adenosine + phosphate in the cytosol. alkaline phosphatase (EC 3.1.3.-), no gene assigned. MetaNetX MNXR118733. added after the Biolog update (PR #149); rhea:37343;adenosine 2'-phosphate_P Source

Genes: O14349, O14228, Q9P6J8, Q9P6I7, O42842, P78825, P50998, P14605, Q9UU88, O59771, P33075, O42889, O60105, Q02787, Q09913, Q92342, P49776, Q9P6I5, Q9UUK7, Q9P772, O14057, O13917, O14344, O74928, Q9USP2, P49740, Q10251, Q09748, Q9UT35, P20772, Q9UUB4, P15567, P41390, Q9UTG1, O14463, O13843, P87242, Q09893, Q9P791, Q9UU89, O14094, Q9C1W8